# Biosynthesis of cofactors - Alteromonas australica DE170
KEGG pathway aaus01240
Organism: Alteromonas australica DE170 (Prokaryotes > Bacteria > other Gammaproteobacteria > Alteromonas)
Projected from a reference pathway through KEGG orthologs, so not all of it need apply to this organism.
Class: Pathway map

Riboflavin biosynthesis, plants and bacteria, GTP => riboflavin/FMN/FAD (module M00125, complete in this genome):
1) GTP => 2,5-Diamino-6-(5-phospho-D-ribosylamino)pyrimidin-4(3H)-one. GTP + 4 H2O <=> Formate + 2,5-Diamino-6-(5-phospho-D-ribosylamino)pyrimidin-4(3H)-one + 2 Orthophosphate (R00425, EC 3.5.4.25). Catalysed by GTP cyclohydrolase II: EP12_00930; 3,4-dihydroxy 2-butanone 4-phosphate synthase / GTP cyclohydrolase II: EP12_13175.
2) 2,5-Diamino-6-(5-phospho-D-ribosylamino)pyrimidin-4(3H)-one => 5-Amino-6-(5'-phosphoribosylamino)uracil. 2,5-Diamino-6-(5-phospho-D-ribosylamino)pyrimidin-4(3H)-one + H2O <=> 5-Amino-6-(5'-phosphoribosylamino)uracil + Ammonia (R03459, EC 3.5.4.26). Catalysed by diaminohydroxyphosphoribosylaminopyrimidine deaminase / 5-amino-6-(5-phosphoribosylamino)uracil reductase: ribD (EP12_13185).
3) 5-Amino-6-(5'-phosphoribosylamino)uracil => 5-Amino-6-(5'-phospho-D-ribitylamino)uracil. 5-Amino-6-(5'-phospho-D-ribitylamino)uracil + NADP+ <=> 5-Amino-6-(5'-phosphoribosylamino)uracil + NADPH + H+ (R03458, EC 1.1.1.193). Catalysed by diaminohydroxyphosphoribosylaminopyrimidine deaminase / 5-amino-6-(5-phosphoribosylamino)uracil reductase: ribD.
4) 5-Amino-6-(5'-phospho-D-ribitylamino)uracil => 5-Amino-6-(1-D-ribitylamino)uracil. 5-Amino-6-(5'-phospho-D-ribitylamino)uracil + H2O <=> 5-Amino-6-(1-D-ribitylamino)uracil + Orthophosphate (R07280, EC 3.1.3.104). Catalysed by FMN hydrolase / 5-amino-6-(5-phospho-D-ribitylamino)uracil phosphatase: EP12_00985.
5) New starting compound: D-Ribulose 5-phosphate => L-3,4-Dihydroxybutan-2-one 4-phosphate. D-Ribulose 5-phosphate <=> L-3,4-Dihydroxybutan-2-one 4-phosphate + Formate (R07281, EC 4.1.99.12). Catalysed by 3,4-dihydroxy 2-butanone 4-phosphate synthase / GTP cyclohydrolase II: EP12_13175.
6) 5-Amino-6-(1-D-ribitylamino)uracil + L-3,4-Dihydroxybutan-2-one 4-phosphate => 6,7-Dimethyl-8-(D-ribityl)lumazine. 5-Amino-6-(1-D-ribitylamino)uracil + L-3,4-Dihydroxybutan-2-one 4-phosphate <=> 6,7-Dimethyl-8-(D-ribityl)lumazine + 2 H2O + Orthophosphate (R04457, EC 2.5.1.78). Catalysed by 6,7-dimethyl-8-ribityllumazine synthase: ribH (EP12_13170).
7) 6,7-Dimethyl-8-(D-ribityl)lumazine => Riboflavin. 2 6,7-Dimethyl-8-(D-ribityl)lumazine <=> Riboflavin + 5-Amino-6-(1-D-ribitylamino)uracil (R00066, EC 2.5.1.9). Catalysed by riboflavin synthase: EP12_13180.
8) Riboflavin => FMN. ATP + Riboflavin <=> ADP + FMN (R00549, EC 2.7.1.26). Catalysed by riboflavin kinase / FMN adenylyltransferase: EP12_13400.
9) FMN => FAD. ATP + FMN <=> Diphosphate + FAD (R00161, EC 2.7.7.2). Catalysed by riboflavin kinase / FMN adenylyltransferase: EP12_13400.

Ubiquinone biosynthesis, prokaryotes, chorismate (+ polyprenyl-PP) => ubiquinol (module M00117, complete in this genome):
1) Chorismate <=> 4-Hydroxybenzoate. 4-Hydroxybenzoate + Pyruvate <=> Chorismate (R01302, EC 4.1.3.40). Catalysed by chorismate lyase: EP12_00365.
2) 4-Hydroxybenzoate + all-trans-Polyprenyl diphosphate => 4-Hydroxy-3-polyprenylbenzoate. all-trans-Polyprenyl diphosphate + 4-Hydroxybenzoate <=> 4-Hydroxy-3-polyprenylbenzoate + Diphosphate (R05000, EC 2.5.1.39). Catalysed by 4-hydroxybenzoate polyprenyltransferase: ubiA (EP12_00370).
3) 4-Hydroxy-3-polyprenylbenzoate => 2-Polyprenylphenol. 2-Polyprenylphenol + CO2 <=> 4-Hydroxy-3-polyprenylbenzoate (R04985, EC 4.1.1.98). Catalysed by 4-hydroxy-3-polyprenylbenzoate decarboxylase: EP12_17540; flavin prenyltransferase: EP12_01035.
4) 2-Polyprenylphenol => 2-Polyprenyl-6-hydroxyphenol. 2-Polyprenylphenol + NADPH + H+ + Oxygen <=> 2-Polyprenyl-6-hydroxyphenol + NADP+ + H2O (R08768, EC 1.14.13.240). Catalysed by 2-polyprenylphenol 6-hydroxylase: EP12_14780.
5) 2-Polyprenyl-6-hydroxyphenol => 2-Polyprenyl-6-methoxyphenol. 2-Polyprenyl-6-hydroxyphenol + S-Adenosyl-L-methionine <=> 2-Polyprenyl-6-methoxyphenol + S-Adenosyl-L-homocysteine (R08769, EC 2.1.1.222). Catalysed by 2-polyprenyl-6-hydroxyphenyl methylase / 3-demethylubiquinone-9 3-methyltransferase: EP12_11190, EP12_18250.
6) 2-Polyprenyl-6-methoxyphenol => 2-Methoxy-6-all-trans-polyprenyl-1,4-benzoquinol. 2-Polyprenyl-6-methoxyphenol + Oxygen <=> 2-Methoxy-6-all-trans-polyprenyl-1,4-benzoquinol + H2O (R12658, EC 1.14.13.-). Catalysed by 2-octaprenyl-6-methoxyphenol hydroxylase: EP12_14785.
7) 2-Methoxy-6-all-trans-polyprenyl-1,4-benzoquinol => 5-Methoxy-2-methyl-3-(all-trans-polyprenyl)benzene-1,4-diol. S-Adenosyl-L-methionine + 2-Methoxy-6-all-trans-polyprenyl-1,4-benzoquinol <=> S-Adenosyl-L-homocysteine + 5-Methoxy-2-methyl-3-(all-trans-polyprenyl)benzene-1,4-diol (R09737, EC 2.1.1.201). Catalysed by demethylmenaquinone methyltransferase / 2-methoxy-6-polyprenyl-1,4-benzoquinol methylase: ubiE (EP12_17630).
8) 5-Methoxy-2-methyl-3-(all-trans-polyprenyl)benzene-1,4-diol => 3-Demethylubiquinol. 5-Methoxy-2-methyl-3-(all-trans-polyprenyl)benzene-1,4-diol + Reduced acceptor + Oxygen <=> 3-Demethylubiquinol + Acceptor + H2O (R12067, EC 1.14.99.60). Catalysed by 3-demethoxyubiquinol 3-hydroxylase: ubiF (EP12_07625).
9) 3-Demethylubiquinol => Ubiquinol. S-Adenosyl-L-methionine + 3-Demethylubiquinol <=> S-Adenosyl-L-homocysteine + Ubiquinol (R12657, EC 2.1.1.64). Catalysed by 2-polyprenyl-6-hydroxyphenyl methylase / 3-demethylubiquinone-9 3-methyltransferase: EP12_11190, EP12_18250.

Tetrahydrofolate biosynthesis, GTP => THF (module M00126, complete in this genome):
1) GTP => Formamidopyrimidine nucleoside triphosphate. GTP + H2O <=> Formamidopyrimidine nucleoside triphosphate (R00428, EC 3.5.4.16). Catalysed by GTP cyclohydrolase IA: folE (EP12_18120).
2) Formamidopyrimidine nucleoside triphosphate => 2,5-Diaminopyrimidine nucleoside triphosphate. Formamidopyrimidine nucleoside triphosphate + H2O <=> 2,5-Diaminopyrimidine nucleoside triphosphate + Formate (R05046, EC 3.5.4.16). Catalysed by GTP cyclohydrolase IA: folE.
3) 2,5-Diaminopyrimidine nucleoside triphosphate <=> 2,5-Diamino-6-(5'-triphosphoryl-3',4'-trihydroxy-2'-oxopentyl)-amino-4-oxopyrimidine (R05048, EC 3.5.4.16). Catalysed by GTP cyclohydrolase IA: folE.
4) 2,5-Diamino-6-(5'-triphosphoryl-3',4'-trihydroxy-2'-oxopentyl)-amino-4-oxopyrimidine => 7,8-Dihydroneopterin 3'-triphosphate. 7,8-Dihydroneopterin 3'-triphosphate + H2O <=> 2,5-Diamino-6-(5'-triphosphoryl-3',4'-trihydroxy-2'-oxopentyl)-amino-4-oxopyrimidine (R04639, EC 3.5.4.16). Catalysed by GTP cyclohydrolase IA: folE.
5) 7,8-Dihydroneopterin 3'-triphosphate => Dihydroneopterin phosphate. 7,8-Dihydroneopterin 3'-triphosphate + H2O <=> Dihydroneopterin phosphate + Diphosphate (R04638, EC 3.6.1.67). Catalysed by dihydroneopterin triphosphate diphosphatase: EP12_06560.
6) Dihydroneopterin phosphate => 7,8-Dihydroneopterin. Reaction R04621. No gene is listed for this step.
Alternative to steps 5-6: 7,8-Dihydroneopterin 3'-triphosphate => 7,8-Dihydroneopterin. 7,8-Dihydroneopterin 3'-triphosphate + 3 H2O <=> 7,8-Dihydroneopterin + 3 Orthophosphate (R04620, EC 3.1.3.1). Catalysed by alkaline phosphatase: EP12_12535, EP12_12540, EP12_13750; alkaline phosphatase D: EP12_17515.
7) 7,8-Dihydroneopterin => 6-(Hydroxymethyl)-7,8-dihydropterin. 7,8-Dihydroneopterin <=> Glycolaldehyde + 6-(Hydroxymethyl)-7,8-dihydropterin (R03504, EC 4.1.2.25). Catalysed by 7,8-dihydroneopterin aldolase/epimerase/oxygenase: EP12_03560.
8) 6-(Hydroxymethyl)-7,8-dihydropterin => 6-Hydroxymethyl-7,8-dihydropterin diphosphate. ATP + 6-(Hydroxymethyl)-7,8-dihydropterin <=> AMP + 6-Hydroxymethyl-7,8-dihydropterin diphosphate (R03503, EC 2.7.6.3). Catalysed by 2-amino-4-hydroxy-6-hydroxymethyldihydropteridine diphosphokinase: EP12_03565, EP12_17860.
9) From the product of step 7: 6-(Hydroxymethyl)-7,8-dihydropterin => Dihydropteroate. 6-(Hydroxymethyl)-7,8-dihydropterin + 4-Aminobenzoate <=> Dihydropteroate + H2O (R03066, EC 2.5.1.15). Catalysed by dihydropteroate synthase: folP (EP12_09390).
10) From the product of step 8: 6-Hydroxymethyl-7,8-dihydropterin diphosphate => Dihydropteroate. 6-Hydroxymethyl-7,8-dihydropterin diphosphate + 4-Aminobenzoate <=> Diphosphate + Dihydropteroate (R03067, EC 2.5.1.15). Catalysed by dihydropteroate synthase: folP.
11) Dihydropteroate => Dihydrofolate. ATP + Dihydropteroate + L-Glutamate <=> ADP + Orthophosphate + Dihydrofolate (R02237, EC 6.3.2.12, 6.3.2.17). Catalysed by dihydrofolate synthase / folylpolyglutamate synthase: EP12_12600.
12) Dihydrofolate <=> Tetrahydrofolate. Tetrahydrofolate + NAD+ <=> Dihydrofolate + NADH + H+ (R00936, EC 1.5.1.3). Catalysed by dihydrofolate reductase: EP12_03030. Alternatively: Tetrahydrofolate + NADP+ <=> Dihydrofolate + NADPH + H+ (R00939, EC 1.5.1.3). Catalysed by dihydrofolate reductase: EP12_03030.

Pyrimidine ribonucleotide biosynthesis, UMP => UDP/UTP,CDP/CTP (module M00052, complete in this genome):
1) UMP <=> UDP. ATP + UMP <=> ADP + UDP (R00158, EC 2.7.4.22). Catalysed by uridylate kinase: EP12_04840.
2) UDP <=> UTP. ATP + UDP <=> ADP + UTP (R00156, EC 2.7.4.6). Catalysed by nucleoside-diphosphate kinase: EP12_13595.
3) UTP => CTP. ATP + UTP + Ammonia <=> ADP + Orthophosphate + CTP (R00571, EC 6.3.4.2). Catalysed by CTP synthase: pyrG (EP12_04530). Alternatively: ATP + UTP + L-Glutamine + H2O <=> ADP + Orthophosphate + CTP + L-Glutamate (R00573, EC 6.3.4.2). Catalysed by CTP synthase: pyrG.
4) CTP <=> CDP. ATP + CDP <=> ADP + CTP (R00570, EC 2.7.4.6). Catalysed by nucleoside-diphosphate kinase: EP12_13595.

Biotin biosynthesis, pimeloyl-ACP/CoA => biotin (module M00123, complete in this genome):
1) Pimeloyl-[acyl-carrier protein] => 8-Amino-7-oxononanoate. Pimeloyl-[acyl-carrier protein] + L-Alanine <=> 8-Amino-7-oxononanoate + Acyl-carrier protein + CO2 (R10124, EC 2.3.1.47). Catalysed by 8-amino-7-oxononanoate synthase: EP12_07150.
2) New starting compound: Pimeloyl-CoA => 8-Amino-7-oxononanoate. Pimeloyl-CoA + L-Alanine <=> 8-Amino-7-oxononanoate + CoA + CO2 (R03210, EC 2.3.1.47). Catalysed by 8-amino-7-oxononanoate synthase: EP12_07150.
3) 8-Amino-7-oxononanoate => 7,8-Diaminononanoate. S-Adenosyl-L-methionine + 8-Amino-7-oxononanoate <=> S-Adenosyl-4-methylthio-2-oxobutanoate + 7,8-Diaminononanoate (R03231, EC 2.6.1.62). Catalysed by adenosylmethionine---8-amino-7-oxononanoate aminotransferase: EP12_07140.
4) 7,8-Diaminononanoate => Dethiobiotin. ATP + 7,8-Diaminononanoate + CO2 <=> ADP + Orthophosphate + Dethiobiotin (R03182, EC 6.3.3.3). Catalysed by dethiobiotin synthetase: EP12_07160.
5) Dethiobiotin => Biotin. Dethiobiotin + Sulfur donor + 2 S-Adenosyl-L-methionine + 2 e- + 2 H+ <=> Biotin + 2 L-Methionine + 2 5'-Deoxyadenosine (R01078, EC 2.8.1.6). Catalysed by biotin synthase: EP12_07145.

Molybdenum cofactor biosynthesis, GTP => molybdenum cofactor (module M00880, complete in this genome):
1) GTP => (8S)-3',8-Cyclo-7,8-dihydroguanosine 5'-triphosphate. GTP + S-Adenosyl-L-methionine + Reduced acceptor <=> (8S)-3',8-Cyclo-7,8-dihydroguanosine 5'-triphosphate + 5'-Deoxyadenosine + L-Methionine + Acceptor (R09394, EC 4.1.99.22). Catalysed by GTP 3',8-cyclase: moaA (EP12_07215).
2) (8S)-3',8-Cyclo-7,8-dihydroguanosine 5'-triphosphate => Precursor Z. (8S)-3',8-Cyclo-7,8-dihydroguanosine 5'-triphosphate + H2O <=> Precursor Z + Diphosphate (R11372, EC 4.6.1.17). Catalysed by cyclic pyranopterin monophosphate synthase: moaC (EP12_11865).
3) Precursor Z => Molybdopterin. Precursor Z + 2 Thiocarboxy-[sulfur-carrier protein] <=> Molybdopterin + 2 Sulfur-carrier protein (R09395, EC 2.8.1.12). Catalysed by molybdopterin synthase catalytic subunit: EP12_11855.
4) Molybdopterin => Adenylated molybdopterin. ATP + Molybdopterin <=> Diphosphate + Adenylated molybdopterin (R09726, EC 2.7.7.75). Catalysed by molybdopterin adenylyltransferase: EP12_11870.
5) Adenylated molybdopterin => Molybdoenzyme molybdenum cofactor. Adenylated molybdopterin + Molybdate <=> Molybdoenzyme molybdenum cofactor + AMP + H2O (R09735, EC 2.10.1.1). Catalysed by molybdopterin molybdotransferase: EP12_11420.

Adenine ribonucleotide biosynthesis, IMP => ADP,ATP (module M00049, complete in this genome):
1) IMP => N6-(1,2-Dicarboxyethyl)-AMP. GTP + IMP + L-Aspartate <=> GDP + Orthophosphate + N6-(1,2-Dicarboxyethyl)-AMP (R01135, EC 6.3.4.4). Catalysed by adenylosuccinate synthase: EP12_02730.
2) N6-(1,2-Dicarboxyethyl)-AMP => AMP. N6-(1,2-Dicarboxyethyl)-AMP <=> Fumarate + AMP (R01083, EC 4.3.2.2). Catalysed by adenylosuccinate lyase: EP12_09200.
3) AMP => ADP. ATP + AMP <=> 2 ADP (R00127, EC 2.7.4.3). Catalysed by adenylate kinase: EP12_12960.
4) ADP => ATP. ATP + NDP <=> ADP + Nucleoside triphosphate (R00331, EC 2.7.4.6). Catalysed by nucleoside-diphosphate kinase: EP12_13595.

Lipoic acid biosynthesis, plants and bacteria, octanoyl-ACP => dihydrolipoyl-E2/H (module M00881, complete in this genome):
1) Octanoyl-[acp] => [Lipoyl-carrier protein E2]-N6-octanoyl-L-lysine. Octanoyl-[acp] + Lipoyl-carrier protein E2 <=> [Lipoyl-carrier protein E2]-N6-octanoyl-L-lysine + Acyl-carrier protein (R12427, EC 2.3.1.181). Catalysed by lipoyl(octanoyl) transferase: EP12_09305.
2) [Lipoyl-carrier protein E2]-N6-octanoyl-L-lysine => Enzyme N6-(dihydrolipoyl)lysine. [Lipoyl-carrier protein E2]-N6-octanoyl-L-lysine + [Fe-S] cluster scaffold protein carrying a [4Fe-4S]2+ cluster + 2 S-Adenosyl-L-methionine + 2 Reduced [2Fe-2S] ferredoxin + 8 H+ <=> Enzyme N6-(dihydrolipoyl)lysine + [Fe-S] cluster scaffold protein + 2 Hydrogen sulfide + 4 Fe2+ + 2 L-Methionine + 2 5'-Deoxyadenosine + 2 Oxidized [2Fe-2S] ferredoxin (R12423, EC 2.8.1.8). Catalysed by lipoyl synthase: EP12_09300.
3) From the substrate of step 1: Octanoyl-[acp] => [Glycine cleavage system H]-N6-octanoyl-L-lysine. Octanoyl-[acp] + Glycine cleavage system H <=> [Glycine cleavage system H]-N6-octanoyl-L-lysine + Acyl-carrier protein (R12428, EC 2.3.1.181). Catalysed by lipoyl(octanoyl) transferase: EP12_09305.
4) [Glycine cleavage system H]-N6-octanoyl-L-lysine => Dihydrolipoylprotein. [Glycine cleavage system H]-N6-octanoyl-L-lysine + [Fe-S] cluster scaffold protein carrying a [4Fe-4S]2+ cluster + 2 S-Adenosyl-L-methionine + 2 Reduced [2Fe-2S] ferredoxin + 8 H+ <=> Dihydrolipoylprotein + [Fe-S] cluster scaffold protein + 2 Hydrogen sulfide + 4 Fe2+ + 2 L-Methionine + 2 5'-Deoxyadenosine + 2 Oxidized [2Fe-2S] ferredoxin (R12424, EC 2.8.1.8). Catalysed by lipoyl synthase: EP12_09300.

Glutathione biosynthesis, glutamate => glutathione (module M00118, complete in this genome):
1) L-Glutamate => gamma-L-Glutamyl-L-cysteine. ATP + L-Glutamate + L-Cysteine <=> ADP + Orthophosphate + gamma-L-Glutamyl-L-cysteine (R00894, EC 6.3.2.2). Catalysed by glutamate---cysteine ligase: EP12_05885.
2) gamma-L-Glutamyl-L-cysteine => Glutathione. ATP + gamma-L-Glutamyl-L-cysteine + Glycine <=> ADP + Orthophosphate + Glutathione (R00497, EC 6.3.2.3). Catalysed by glutathione synthase: EP12_15195.

Heme biosynthesis, plants and bacteria, glutamate => heme (module M00121, partly present):
1) L-Glutamate => L-Glutamyl-tRNA(Glu). Reaction R05578. No gene is listed for this step.
2) L-Glutamyl-tRNA(Glu) => (S)-4-Amino-5-oxopentanoate. Reaction R04109. No gene is listed for this step.
3) (S)-4-Amino-5-oxopentanoate => 5-Aminolevulinate. 5-Aminolevulinate <=> (S)-4-Amino-5-oxopentanoate (R02272, EC 5.4.3.8). Catalysed by glutamate-1-semialdehyde 2,1-aminomutase: EP12_02230.
4) 5-Aminolevulinate => Porphobilinogen. 2 5-Aminolevulinate <=> Porphobilinogen + 2 H2O (R00036, EC 4.2.1.24). Catalysed by porphobilinogen synthase: EP12_02640.
5) Porphobilinogen => Hydroxymethylbilane. 4 Porphobilinogen + H2O <=> Hydroxymethylbilane + 4 Ammonia (R00084, EC 2.5.1.61). Catalysed by hydroxymethylbilane synthase: EP12_00625.
6) Hydroxymethylbilane => Uroporphyrinogen III. Hydroxymethylbilane <=> Uroporphyrinogen III + H2O (R03165, EC 4.2.1.75). Catalysed by uroporphyrinogen-III synthase: EP12_00620.
7) Uroporphyrinogen III => Coproporphyrinogen III. Reaction R03197. No gene is listed for this step.
8) Coproporphyrinogen III => Protoporphyrinogen IX. Coproporphyrinogen III + Oxygen <=> Protoporphyrinogen IX + 2 CO2 + 2 H2O (R03220, EC 1.3.3.3). Catalysed by coproporphyrinogen III oxidase: EP12_00130. Alternatively: Coproporphyrinogen III + 2 S-Adenosyl-L-methionine <=> Protoporphyrinogen IX + 2 CO2 + 2 L-Methionine + 2 5'-Deoxyadenosine (R06895, EC 1.3.98.3). Catalysed by oxygen-independent coproporphyrinogen III oxidase: EP12_11835.
9) Protoporphyrinogen IX => Protoporphyrin. Protoporphyrinogen IX + 3 Acceptor <=> Protoporphyrin + 3 Reduced acceptor (R12605, EC 1.3.99.-). Catalysed by protoporphyrinogen IX oxidase: EP12_15790.
10) Protoporphyrin => Heme. Protoporphyrin + Fe2+ <=> Heme + 2 H+ (R00310, EC 4.98.1.1). Catalysed by protoporphyrin/coproporphyrin ferrochelatase: hemH (EP12_18275).

Thiamine biosynthesis, prokaryotes, AIR (+ DXP/tyrosine) => TMP/TPP (module M00127, partly present):
1) Sulfur-carrier protein => Adenylyl-[sulfur-carrier protein]. Sulfur-carrier protein + ATP <=> Adenylyl-[sulfur-carrier protein] + Diphosphate (R07459, EC 2.7.7.73). Catalysed by sulfur carrier protein ThiS adenylyltransferase: EP12_00505.
2) Adenylyl-[sulfur-carrier protein] => Thiocarboxy-[sulfur-carrier protein]. Reaction R07461. No gene is listed for this step.
3) New starting compound: L-Tyrosine => Iminoglycine. L-Tyrosine + S-Adenosyl-L-methionine + Reduced acceptor <=> Iminoglycine + 4-Cresol + 5'-Deoxyadenosine + L-Methionine + Acceptor (R10246, EC 4.1.99.19). Catalysed by 2-iminoacetate synthase: thiH (EP12_00490).
4) 1-Deoxy-D-xylulose 5-phosphate + Iminoglycine + Thiocarboxy-[sulfur-carrier protein] => 2-[(2R,5Z)-2-Carboxy-4-methylthiazol-5(2H)-ylidene]ethyl phosphate. 1-Deoxy-D-xylulose 5-phosphate + Iminoglycine + Thiocarboxy-[sulfur-carrier protein] <=> 2-[(2R,5Z)-2-Carboxy-4-methylthiazol-5(2H)-ylidene]ethyl phosphate + Sulfur-carrier protein + 2 H2O (R10247, EC 2.8.1.10). Catalysed by thiazole synthase: EP12_00495.
5) 2-[(2R,5Z)-2-Carboxy-4-methylthiazol-5(2H)-ylidene]ethyl phosphate => 2-(2-Carboxy-4-methylthiazol-5-yl)ethyl phosphate. Reaction R09977. No gene is listed for this step.
6) New starting compound: Aminoimidazole ribotide => 4-Amino-2-methyl-5-(phosphooxymethyl)pyrimidine. Aminoimidazole ribotide + S-Adenosyl-L-methionine <=> 4-Amino-2-methyl-5-(phosphooxymethyl)pyrimidine + 5'-Deoxyadenosine + L-Methionine + Formate + CO (R03472, EC 4.1.99.17). Catalysed by phosphomethylpyrimidine synthase: EP12_00515.
7) 4-Amino-2-methyl-5-(phosphooxymethyl)pyrimidine => 4-Amino-5-hydroxymethyl-2-methylpyrimidine diphosphate. ATP + 4-Amino-2-methyl-5-(phosphooxymethyl)pyrimidine <=> ADP + 4-Amino-5-hydroxymethyl-2-methylpyrimidine diphosphate (R04509, EC 2.7.4.7). Catalysed by hydroxymethylpyrimidine kinase / phosphomethylpyrimidine kinase / thiamine-phosphate diphosphorylase: EP12_00510.
8) 4-Amino-5-hydroxymethyl-2-methylpyrimidine diphosphate + 2-(2-Carboxy-4-methylthiazol-5-yl)ethyl phosphate => Thiamin monophosphate. 4-Amino-5-hydroxymethyl-2-methylpyrimidine diphosphate + 2-(2-Carboxy-4-methylthiazol-5-yl)ethyl phosphate <=> Thiamin monophosphate + Diphosphate + CO2 (R10712, EC 2.5.1.3). Catalysed by hydroxymethylpyrimidine kinase / phosphomethylpyrimidine kinase / thiamine-phosphate diphosphorylase: EP12_00510.
9) Thiamin monophosphate => Thiamin diphosphate. ATP + Thiamin monophosphate <=> ADP + Thiamin diphosphate (R00617, EC 2.7.4.16). Catalysed by thiamine-monophosphate kinase: EP12_13160.

Siroheme biosynthesis, glutamyl-tRNA => siroheme (module M00846, partly present):
1) L-Glutamyl-tRNA(Glu) => (S)-4-Amino-5-oxopentanoate. Reaction R04109. No gene is listed for this step.
2) (S)-4-Amino-5-oxopentanoate => 5-Aminolevulinate. Reaction R02272 (EP12_02230), as in step 3 of module M00121.
3) 5-Aminolevulinate => Porphobilinogen. Reaction R00036 (EP12_02640), as in step 4 of module M00121.
4) Porphobilinogen => Hydroxymethylbilane. Reaction R00084 (EP12_00625), as in step 5 of module M00121.
5) Hydroxymethylbilane => Uroporphyrinogen III. Reaction R03165 (EP12_00620), as in step 6 of module M00121.
6) Uroporphyrinogen III => Precorrin 2. 2 S-Adenosyl-L-methionine + Uroporphyrinogen III <=> 2 S-Adenosyl-L-homocysteine + Precorrin 2 (R03194, EC 2.1.1.107). Catalysed by uroporphyrin-III C-methyltransferase / precorrin-2 dehydrogenase / sirohydrochlorin ferrochelatase: EP12_03220; uroporphyrin-III C-methyltransferase: EP12_03385; uroporphyrin-III C-methyltransferase: EP12_00615.
7) Precorrin 2 => Sirohydrochlorin. Precorrin 2 + NAD+ <=> Sirohydrochlorin + NADH + H+ (R03947, EC 1.3.1.76). Catalysed by uroporphyrin-III C-methyltransferase / precorrin-2 dehydrogenase / sirohydrochlorin ferrochelatase: EP12_03220.
8) Sirohydrochlorin => Siroheme. Siroheme + 2 H+ <=> Fe2+ + Sirohydrochlorin (R02864, EC 4.99.1.4). Catalysed by uroporphyrin-III C-methyltransferase / precorrin-2 dehydrogenase / sirohydrochlorin ferrochelatase: EP12_03220.

Pyridoxal phosphate biosynthesis, erythrose-4P => pyridoxal-P (module M00124, partly present):
1) D-Erythrose 4-phosphate <=> 4-Phospho-D-erythronate. D-Erythrose 4-phosphate + NAD+ + H2O <=> 4-Phospho-D-erythronate + NADH + H+ (R01825, EC 1.2.1.72). Catalysed by D-erythrose 4-phosphate dehydrogenase: gapA (EP12_04130).
2) 4-Phospho-D-erythronate <=> 2-Oxo-3-hydroxy-4-phosphobutanoate. Reaction R04210. No gene is listed for this step.
3) 2-Oxo-3-hydroxy-4-phosphobutanoate <=> O-Phospho-4-hydroxy-L-threonine. O-Phospho-4-hydroxy-L-threonine + 2-Oxoglutarate <=> 2-Oxo-3-hydroxy-4-phosphobutanoate + L-Glutamate (R05085, EC 2.6.1.52). Catalysed by phosphoserine aminotransferase: EP12_11180.
4) O-Phospho-4-hydroxy-L-threonine => 2-Amino-3-oxo-4-phosphonooxybutyrate. O-Phospho-4-hydroxy-L-threonine + NAD+ <=> 2-Amino-3-oxo-4-phosphonooxybutyrate + NADH + H+ (R05681, EC 1.1.1.262). Catalysed by 4-hydroxythreonine-4-phosphate dehydrogenase: EP12_03750.
5) 2-Amino-3-oxo-4-phosphonooxybutyrate => 3-Amino-2-oxopropyl phosphate. 2-Amino-3-oxo-4-phosphonooxybutyrate <=> 3-Amino-2-oxopropyl phosphate + CO2 (R07406, EC 1.1.1.262). Catalysed by 4-hydroxythreonine-4-phosphate dehydrogenase: EP12_03750.
6) 3-Amino-2-oxopropyl phosphate => Pyridoxine phosphate. 3-Amino-2-oxopropyl phosphate + 1-Deoxy-D-xylulose 5-phosphate <=> Pyridoxine phosphate + Orthophosphate + 2 H2O (R05838, EC 2.6.99.2). Catalysed by pyridoxine 5-phosphate synthase: EP12_03800.
7) Pyridoxine phosphate => Pyridoxal phosphate. Pyridoxine phosphate + Oxygen <=> Hydrogen peroxide + Pyridoxal phosphate (R00278, EC 1.4.3.5). Catalysed by pyridoxamine 5'-phosphate oxidase: EP12_11765, EP12_13240.

Pimeloyl-ACP biosynthesis, BioC-BioH pathway, malonyl-ACP => pimeloyl-ACP (module M00572, partly present):
1) Malonyl-[acyl-carrier protein] => Malonyl-[acp] methyl ester. Reaction R09543. No gene is listed for this step.
2) Malonyl-[acp] methyl ester => 3-Ketoglutaryl-[acp] methyl ester. Malonyl-[acp] methyl ester + Malonyl-[acyl-carrier protein] <=> 3-Ketoglutaryl-[acp] methyl ester + CO2 + Acyl-carrier protein (R10115, EC 2.3.1.179, 2.3.1.41). Catalysed by 3-oxoacyl-[acyl-carrier-protein] synthase I: EP12_12635; 3-oxoacyl-[acyl-carrier-protein] synthase II: EP12_08750.
3) 3-Ketoglutaryl-[acp] methyl ester => 3-Hydroxyglutaryl-[acp] methyl ester. 3-Ketoglutaryl-[acp] methyl ester + NADPH + H+ <=> 3-Hydroxyglutaryl-[acp] methyl ester + NADP+ (R10116, EC 1.1.1.100). Catalysed by 3-oxoacyl-[acyl-carrier protein] reductase: EP12_05130, fabG (EP12_08740), EP12_16270.
4) 3-Hydroxyglutaryl-[acp] methyl ester => Enoylglutaryl-[acp] methyl ester. 3-Hydroxyglutaryl-[acp] methyl ester <=> Enoylglutaryl-[acp] methyl ester + H2O (R10117, EC 4.2.1.59). Catalysed by 3-hydroxyacyl-[acyl-carrier-protein] dehydratase: EP12_04880.
5) Enoylglutaryl-[acp] methyl ester => Glutaryl-[acp] methyl ester. Reaction R10118. No gene is listed for this step.
6) Glutaryl-[acp] methyl ester => 3-Ketopimeloyl-[acp] methyl ester. Glutaryl-[acp] methyl ester + Malonyl-[acyl-carrier protein] <=> 3-Ketopimeloyl-[acp] methyl ester + CO2 + Acyl-carrier protein (R10119, EC 2.3.1.179, 2.3.1.41). Catalysed by 3-oxoacyl-[acyl-carrier-protein] synthase I: EP12_12635; 3-oxoacyl-[acyl-carrier-protein] synthase II: EP12_08750.
7) 3-Ketopimeloyl-[acp] methyl ester => 3-Hydroxypimeloyl-[acp] methyl ester. 3-Ketopimeloyl-[acp] methyl ester + NADPH + H+ <=> 3-Hydroxypimeloyl-[acp] methyl ester + NADP+ (R10120, EC 1.1.1.100). Catalysed by 3-oxoacyl-[acyl-carrier protein] reductase: EP12_05130, fabG, EP12_16270.
8) 3-Hydroxypimeloyl-[acp] methyl ester => Enoylpimeloyl-[acp] methyl ester. 3-Hydroxypimeloyl-[acp] methyl ester <=> Enoylpimeloyl-[acp] methyl ester + H2O (R10121, EC 4.2.1.59). Catalysed by 3-hydroxyacyl-[acyl-carrier-protein] dehydratase: EP12_04880.
9) Enoylpimeloyl-[acp] methyl ester => Pimeloyl-[acyl-carrier protein] methyl ester. Reaction R10122. No gene is listed for this step.
10) Pimeloyl-[acyl-carrier protein] methyl ester => Pimeloyl-[acyl-carrier protein]. Reaction R09725. No gene is listed for this step.

De novo pyrimidine biosynthesis, glutamine (+ PRPP) => UMP (module M00051, partly present):
1) L-Glutamine => Carbamoyl phosphate. 2 ATP + L-Glutamine + HCO3- + H2O <=> 2 ADP + Orthophosphate + L-Glutamate + Carbamoyl phosphate (R00575, EC 6.3.5.5). Catalysed by carbamoyl-phosphate synthase large subunit: carB (EP12_07550); carbamoyl-phosphate synthase small subunit: EP12_07545.
2) Carbamoyl phosphate => N-Carbamoyl-L-aspartate. Reaction R01397. No gene is listed for this step.
3) N-Carbamoyl-L-aspartate => (S)-Dihydroorotate. (S)-Dihydroorotate + H2O <=> N-Carbamoyl-L-aspartate (R01993, EC 3.5.2.3). Catalysed by dihydroorotase: EP12_18085.
4) (S)-Dihydroorotate => Orotate. (S)-Dihydroorotate + Quinone <=> Orotate + Hydroquinone (R01868, EC 1.3.5.2). Catalysed by dihydroorotate dehydrogenase: EP12_10715.
5) Orotate + 5-Phospho-alpha-D-ribose 1-diphosphate => Orotidine 5'-phosphate. Orotidine 5'-phosphate + Diphosphate <=> Orotate + 5-Phospho-alpha-D-ribose 1-diphosphate (R01870, EC 2.4.2.10). Catalysed by orotate phosphoribosyltransferase: pyrE (EP12_19805).
6) Orotidine 5'-phosphate => UMP. Orotidine 5'-phosphate <=> UMP + CO2 (R00965, EC 4.1.1.23). Catalysed by orotidine-5'-phosphate decarboxylase: EP12_11140.

NAD biosynthesis, aspartate => quinolinate => NAD (module M00115, partly present):
1) L-Aspartate => Iminoaspartate. Reaction R00481 or R07410 or R07407. No gene is listed for this step.
2) Iminoaspartate => Quinolinate. Quinolinate + 2 H2O + Orthophosphate <=> Iminoaspartate + Glycerone phosphate (R04292, EC 2.5.1.72). Catalysed by quinolinate synthase: EP12_06630.
3) Quinolinate => Nicotinate D-ribonucleotide. Nicotinate D-ribonucleotide + Diphosphate + CO2 <=> Quinolinate + 5-Phospho-alpha-D-ribose 1-diphosphate (R03348, EC 2.4.2.19). Catalysed by nicotinate-nucleotide pyrophosphorylase (carboxylating): EP12_14900.
4) Nicotinate D-ribonucleotide => Deamino-NAD+. ATP + Nicotinate D-ribonucleotide <=> Diphosphate + Deamino-NAD+ (R03005, EC 2.7.7.18). Catalysed by nicotinate-nucleotide adenylyltransferase: EP12_09345.
5) Deamino-NAD+ => NAD+. ATP + Deamino-NAD+ + Ammonia <=> AMP + Diphosphate + NAD+ (R00189, EC 6.3.1.5). Catalysed by NAD+ synthase: nadE (EP12_13320).

C1-unit interconversion, prokaryotes (module M00140, partly present):
1) Tetrahydrofolate => 5,10-Methylenetetrahydrofolate. 5,10-Methylenetetrahydrofolate + Glycine + H2O <=> Tetrahydrofolate + L-Serine (R00945, EC 2.1.2.1). Catalysed by glycine hydroxymethyltransferase: glyA (EP12_13195).
2) 5,10-Methylenetetrahydrofolate <=> 5,10-Methenyltetrahydrofolate. 5,10-Methylenetetrahydrofolate + NADP+ <=> 5,10-Methenyltetrahydrofolate + NADPH (R01220, EC 1.5.1.5). Catalysed by methylenetetrahydrofolate dehydrogenase (NADP+) / methenyltetrahydrofolate cyclohydrolase: EP12_13495.
3) 5,10-Methenyltetrahydrofolate <=> 10-Formyltetrahydrofolate. 5,10-Methenyltetrahydrofolate + H2O <=> 10-Formyltetrahydrofolate + H+ (R01655, EC 3.5.4.9). Catalysed by methylenetetrahydrofolate dehydrogenase (NADP+) / methenyltetrahydrofolate cyclohydrolase: EP12_13495.
4) 10-Formyltetrahydrofolate => Tetrahydrofolate. Reaction R00943. No gene is listed for this step.

Pantothenate biosynthesis, valine/L-aspartate => pantothenate (module M00119, partly present):
1) L-Valine <=> 3-Methyl-2-oxobutanoic acid. L-Valine + 2-Oxoglutarate <=> 3-Methyl-2-oxobutanoic acid + L-Glutamate (R01214, EC 2.6.1.42). Catalysed by branched-chain amino acid aminotransferase: EP12_18895.
2) 3-Methyl-2-oxobutanoic acid => 2-Dehydropantoate. 5,10-Methylenetetrahydrofolate + 3-Methyl-2-oxobutanoic acid + H2O <=> Tetrahydrofolate + 2-Dehydropantoate (R01226, EC 2.1.2.11). Catalysed by 3-methyl-2-oxobutanoate hydroxymethyltransferase: panB (EP12_17865).
3) 2-Dehydropantoate => (R)-Pantoate. Reaction R02472. No gene is listed for this step.
4) New starting compound: L-Aspartate => beta-Alanine. Reaction R00489. No gene is listed for this step.
5) (R)-Pantoate + beta-Alanine => Pantothenate. ATP + (R)-Pantoate + beta-Alanine <=> AMP + Diphosphate + Pantothenate (R02473, EC 6.3.2.1). Catalysed by pantoate--beta-alanine ligase: EP12_17870.

Further reactions:
Demethylmenaquinol => Menaquinol. Demethylmenaquinol + S-Adenosyl-L-methionine <=> Menaquinol + S-Adenosyl-L-homocysteine (R09736, EC 2.1.1.163). Catalysed by demethylmenaquinone methyltransferase / 2-methoxy-6-polyprenyl-1,4-benzoquinol methylase: ubiE.
Cob(II)yrinate a,c diamide => Adenosyl cobyrinate a,c diamide. 2 ATP + 2 Cob(II)yrinate a,c diamide + [Reduced NADPH---hemoprotein reductase] <=> 2 Triphosphate + 2 Adenosyl cobyrinate a,c diamide + [Oxidized NADPH---hemoprotein reductase] (R12184, EC 2.5.1.17). Catalysed by cob(I)alamin adenosyltransferase: EP12_08390.
Adenosyl cobyrinate hexaamide => Adenosyl cobinamide. ATP + Adenosyl cobyrinate hexaamide + (R)-1-Aminopropan-2-ol <=> ADP + Orthophosphate + Adenosyl cobinamide (R07302, EC 6.3.1.10). Catalysed by adenosylcobinamide-phosphate synthase: EP12_15550.
Adenosyl cobyrinate hexaamide => Adenosyl cobinamide phosphate. Adenosyl cobyrinate hexaamide + D-1-Aminopropan-2-ol O-phosphate + ATP <=> Adenosyl cobinamide phosphate + ADP + Orthophosphate (R06529, EC 6.3.1.10). Catalysed by adenosylcobinamide-phosphate synthase: EP12_15550.
Coproporphyrin III => Fe-coproporphyrin III. Fe-coproporphyrin III + 2 H+ <=> Coproporphyrin III + Fe2+ (R11329, EC 4.99.1.9). Catalysed by protoporphyrin/coproporphyrin ferrochelatase: hemH.
D-Glucose 1-phosphate => UDP-glucose. UTP + D-Glucose 1-phosphate <=> Diphosphate + UDP-glucose (R00289, EC 2.7.7.9). Catalysed by UTP--glucose-1-phosphate uridylyltransferase: EP12_04685.
UDP-glucose => UDP-glucuronate. UDP-glucose + H2O + 2 NAD+ <=> UDP-glucuronate + 2 NADH + 2 H+ (R00286, EC 1.1.1.22). Catalysed by UDPglucose 6-dehydrogenase: EP12_17280.
D-4'-Phosphopantothenate => (R)-4'-Phosphopantothenoyl-L-cysteine. CTP + D-4'-Phosphopantothenate + L-Cysteine <=> CMP + Diphosphate + (R)-4'-Phosphopantothenoyl-L-cysteine (R04231, EC 6.3.2.5). Catalysed by phosphopantothenoylcysteine decarboxylase / phosphopantothenate---cysteine ligase: EP12_00260.
(R)-4'-Phosphopantothenoyl-L-cysteine => Pantetheine 4'-phosphate. (R)-4'-Phosphopantothenoyl-L-cysteine <=> Pantetheine 4'-phosphate + CO2 (R03269, EC 4.1.1.36). Catalysed by phosphopantothenoylcysteine decarboxylase / phosphopantothenate---cysteine ligase: EP12_00260.
Thiamin monophosphate => Thiamine. Thiamin monophosphate + H2O <=> Thiamine + Orthophosphate (R02135, EC 3.1.3.1). Catalysed by alkaline phosphatase: EP12_12535, EP12_12540, EP12_13750.
Coenzyme F420-0 => Coenzyme F420-1. Coenzyme F420-0 + GTP + L-Glutamate <=> Coenzyme F420-1 + GDP + Orthophosphate (R09399, EC 6.3.2.31). Catalysed by coenzyme F420-0:L-glutamate ligase / coenzyme F420-1:gamma-L-glutamate ligase: EP12_00535.
Coenzyme F420-1 => Coenzyme F420. Coenzyme F420-1 + GTP + L-Glutamate <=> Coenzyme F420 + GDP + Orthophosphate (R09400, EC 6.3.2.34). Catalysed by coenzyme F420-0:L-glutamate ligase / coenzyme F420-1:gamma-L-glutamate ligase: EP12_00535.
Dephospho-CoA => CoA. ATP + Dephospho-CoA <=> ADP + CoA (R00130, EC 2.7.1.24). Catalysed by dephospho-CoA kinase: coaE (EP12_14920).
3-Aminopropanal => beta-Alanine. 3-Aminopropanal + NAD+ + H2O <=> beta-Alanine + NADH + H+ (R00904, EC 1.2.1.3). Catalysed by aldehyde dehydrogenase (NAD+): EP12_02740.
8-Amino-7-(carboxyamino)nonanoate => Dethiobiotin. 8-Amino-7-(carboxyamino)nonanoate + ATP <=> Dethiobiotin + ADP + Orthophosphate (R12934, EC 6.3.3.3). Catalysed by dethiobiotin synthetase: EP12_07160.
Chorismate => 4-Amino-4-deoxychorismate. Chorismate + L-Glutamine <=> 4-Amino-4-deoxychorismate + L-Glutamate (R01716, EC 2.6.1.85). Catalysed by para-aminobenzoate synthetase component II: EP12_02300; para-aminobenzoate synthetase component I: EP12_10155.
Phylloquinone => Phylloquinol. Phylloquinone + NADH + H+ <=> Phylloquinol + NAD+ (R03816, EC 1.6.5.2). Catalysed by NAD(P)H dehydrogenase (quinone): EP12_11290.
Heme => Heme O. Heme + H2O + trans,trans-Farnesyl diphosphate <=> Heme O + Diphosphate (R07411, EC 2.5.1.141). Catalysed by heme o synthase: EP12_19600.
GTP => 7,8-Dihydroneopterin 3'-triphosphate. GTP + H2O <=> 7,8-Dihydroneopterin 3'-triphosphate + Formate (R00424, EC 3.5.4.16). Catalysed by GTP cyclohydrolase IA: folE.
4-Methyl-5-(2-phosphooxyethyl)thiazole + 4-Amino-5-hydroxymethyl-2-methylpyrimidine diphosphate => Thiamin monophosphate. 4-Amino-5-hydroxymethyl-2-methylpyrimidine diphosphate + 4-Methyl-5-(2-phosphooxyethyl)thiazole <=> Diphosphate + Thiamin monophosphate (R03223, EC 2.5.1.3). Catalysed by hydroxymethylpyrimidine kinase / phosphomethylpyrimidine kinase / thiamine-phosphate diphosphorylase: EP12_00510.
Menaquinone => Menaquinol. Menaquinone + H+ + NADH <=> Menaquinol + NAD+ (R02964, EC 1.6.5.2). Catalysed by NAD(P)H dehydrogenase (quinone): EP12_11290.
NAD+ => NADP+. ATP + NAD+ <=> ADP + NADP+ (R00104, EC 2.7.1.23). Catalysed by NAD+ kinase: ppnK (EP12_07465).
Dihydrofolate <=> Folate. Dihydrofolate + NAD+ <=> Folate + NADH + H+ (R02235, EC 1.5.1.3). Catalysed by dihydrofolate reductase: EP12_03030.
Folate => Tetrahydrofolate. Tetrahydrofolate + 2 NAD+ <=> Folate + 2 NADH + 2 H+ (R00937, EC 1.5.1.3). Catalysed by dihydrofolate reductase: EP12_03030.
Tetrahydrofolate <=> THF-L-glutamate. ATP + Tetrahydrofolate + L-Glutamate <=> ADP + Orthophosphate + THF-L-glutamate (R00942, EC 6.3.2.17). Catalysed by dihydrofolate synthase / folylpolyglutamate synthase: EP12_12600.
Folate => Tetrahydrofolate. Tetrahydrofolate + 2 NADP+ <=> Folate + 2 NADPH + 2 H+ (R00940, EC 1.5.1.3). Catalysed by dihydrofolate reductase: EP12_03030.
Dihydrofolate <=> Folate. Dihydrofolate + NADP+ <=> Folate + NADPH + H+ (R02236, EC 1.5.1.3). Catalysed by dihydrofolate reductase: EP12_03030.
UDP-glucuronate <=> UDP-D-galacturonate (R01385, EC 5.1.3.6). Catalysed by UDP-glucuronate 4-epimerase: EP12_07600.
4-Amino-5-hydroxymethyl-2-methylpyrimidine => 4-Amino-2-methyl-5-(phosphooxymethyl)pyrimidine. ATP + 4-Amino-5-hydroxymethyl-2-methylpyrimidine <=> ADP + 4-Amino-2-methyl-5-(phosphooxymethyl)pyrimidine (R03471, EC 2.7.1.49). Catalysed by hydroxymethylpyrimidine kinase / phosphomethylpyrimidine kinase / thiamine-phosphate diphosphorylase: EP12_00510.
Enzyme N6-(dihydrolipoyl)lysine <=> Enzyme N6-(lipoyl)lysine. Enzyme N6-(dihydrolipoyl)lysine + NAD+ <=> Enzyme N6-(lipoyl)lysine + NADH + H+ (R07618, EC 1.8.1.4). Catalysed by dihydrolipoyl dehydrogenase: EP12_14860.
L-Methionine => S-Adenosyl-L-methionine. Orthophosphate + Diphosphate + S-Adenosyl-L-methionine <=> ATP + L-Methionine + H2O (R00177, EC 2.5.1.6). Catalysed by S-adenosylmethionine synthetase: EP12_04120.
Cob(I)alamin => Cobamide coenzyme. ATP + Cob(I)alamin <=> Triphosphate + Cobamide coenzyme (R01492, EC 2.5.1.17). Catalysed by cob(I)alamin adenosyltransferase: EP12_08390.
Biopterin => Tetrahydrobiopterin. Tetrahydrobiopterin + 2 NADP+ <=> Biopterin + 2 NADPH + 2 H+ (R01812, EC 1.5.1.33). Catalysed by pteridine reductase: EP12_08200.
3-(4-Hydroxyphenyl)pyruvate => Homogentisate. 3-(4-Hydroxyphenyl)pyruvate + Oxygen <=> Homogentisate + CO2 (R02521, EC 1.13.11.27). Catalysed by 4-hydroxyphenylpyruvate dioxygenase: EP12_07920.
L-Cysteine => [Enzyme]-S-sulfanylcysteine. [Enzyme]-cysteine + L-Cysteine <=> [Enzyme]-S-sulfanylcysteine + L-Alanine (R07460, EC 2.8.1.7). Catalysed by cysteine desulfurase: EP12_13635.
Biopterin => 7,8-Dihydrobiopterin. 7,8-Dihydrobiopterin + NADP+ <=> Biopterin + NADPH + H+ (R12644, EC 1.5.1.33). Catalysed by pteridine reductase: EP12_08200.
7,8-Dihydrobiopterin => Tetrahydrobiopterin. Tetrahydrobiopterin + NADP+ <=> 7,8-Dihydrobiopterin + NADPH + H+ (R11765, EC 1.5.1.3, 1.5.1.33). Catalysed by dihydrofolate reductase: EP12_03030; pteridine reductase: EP12_08200.
THF-polyglutamate <=> THF-polyglutamate. ATP + THF-polyglutamate(n) + L-Glutamate <=> ADP + Orthophosphate + THF-polyglutamate(n+1) (R04241, EC 6.3.2.17). Catalysed by dihydrofolate synthase / folylpolyglutamate synthase: EP12_12600.

Modules complete in this genome:
Riboflavin biosynthesis, plants and bacteria, GTP => riboflavin/FMN/FAD (M00125)
Tetrahydrofolate biosynthesis, GTP => THF (M00126)
Adenine ribonucleotide biosynthesis, IMP => ADP,ATP (M00049)
Pyrimidine ribonucleotide biosynthesis, UMP => UDP/UTP,CDP/CTP (M00052)
Ubiquinone biosynthesis, prokaryotes, chorismate (+ polyprenyl-PP) => ubiquinol (M00117)
Glutathione biosynthesis, glutamate => glutathione (M00118)
Biotin biosynthesis, pimeloyl-ACP/CoA => biotin (M00123)
Lipoic acid biosynthesis, plants and bacteria, octanoyl-ACP => dihydrolipoyl-E2/H (M00881)
Molybdenum cofactor biosynthesis, GTP => molybdenum cofactor (M00880)
